Folate biosynthesis in Gardnerella vaginalis
Subsystem of 2702.173 (emmamglass/bacterialvaginosis_interactions), a genome-scale metabolic model of Gardnerella vaginalis. It holds 12 reactions and 7 genes.
The model file names no subsystems; reactions are grouped by the subsystem or pathway that their identifiers have in BiGG, VMH, KEGG or MetaCyc, so a group may be only a fragment of its pathway.
Identifiers like roa:Pd630_LPD03332 are KEGG genes, often of other species, which seem to stand in for this genome's matching genes.

1. Aminodeoxychorismate Synthase, EC 2.6.1.85
   L-Glutamine + Chorismate ⇌ L-Glutamate + ADC  (cytosol)
   Genes: roa:Pd630_LPD03332

2. 7,8-dihydrofolate synthetase, EC 6.3.2.12, 6.3.2.17
   ATP + L-Glutamate + Dihydropteroate → ADP + Phosphate + H+ + Dihydrofolate  (cytosol)
   Genes: gva:HMPREF0424_0464

3. 4-amino-4-deoxychorismate pyruvate-lyase, EC 4.1.3.38
   ADC → Pyruvate + H+ + ABEE  (cytosol)

4. (2-amino-4-hydroxy-7,8-dihydropteridin-6-yl)methyl-diphosphate:4-aminobenzoate 2-amino-4-hydroxydihydropteridine-6-methenyltransferase, EC 2.5.1.15
   ABEE + 2-Amino-4-hydroxy-6-hydroxymethyl-7-8-dihydropteridinediphosphate → Dihydropteroate + PPi  (cytosol)
   Genes: gva:HMPREF0424_0665

5. 2-Amino-4-hydroxy-6-hydroxymethyl-7,8-dihydropteridine:4-, EC 2.5.1.15
   ABEE + 6-hydroxymethyl dihydropterin ⇌ H2O + Dihydropteroate  (cytosol)
   Genes: gva:HMPREF0424_0665

6. Molybdenum Cofactor Biosynthesis Protein 1, EC 4.1.99.18
   GTP + H2O → 8-amino-2,12,12-trihydroxy-4,4a,5a,6,9,10,11,11a,12,12a-decahydro-[1,3,2]dioxaphosphinino[4',5':5,6]pyrano[3,2-g]pteridine 2-oxide + PPi + H+  (cytosol)
   Genes: mtuh:I917_06110

7. Dihydroneopterin Aldolase, EC 4.1.2.25
   Dihydroneopterin ⇌ Glycolaldehyde + 6-hydroxymethyl dihydropterin  (cytosol)
   Genes: gvg:HMPREF0421_20443

8. 2-amino-4-hydroxy-6-hydroxymethyldihydropteridine diphosphokinase, EC 2.7.6.3
   6-hydroxymethyl dihydropterin + ATP ⇌ 2-Amino-4-hydroxy-6-hydroxymethyl-7-8-dihydropteridinediphosphate + AMP + 2 H+  (cytosol)
   Genes: gvg:HMPREF0421_20443 or gva:HMPREF0424_0664

9. Gtp 8,9-Hydrolase, EC 3.5.4.16
   H2O + GTP → Formamidopyrimidine nucleoside triphosphate + H+  (cytosol)
   Genes: fmo:C4N19_01830

10. Formamidopyrimidine Nucleoside Triphosphate Amidohydrolase, EC 3.5.4.16
   H2O + Formamidopyrimidine nucleoside triphosphate ⇌ 2,5-Diaminopyrimidine nucleoside triphosphate + Formate + H+  (cytosol)
   Genes: fmo:C4N19_01830

11. 2,5-Diaminopyrimidine Nucleoside Triphosphate Mutase, EC 3.5.4.16
   2,5-Diaminopyrimidine nucleoside triphosphate ⇌ 2,5-Diamino-6-(5'-triphosphoryl-3',4'-trihydroxy-2'-oxopentyl)- amino-4-oxopyrimidine  (cytosol)
   Genes: fmo:C4N19_01830

12. 2-Amino-4-Hydroxy-6-(Erythro-1,2,3-Trihydroxypropyl) Dihydropteridine Triphosphate Hydrolase, EC 3.5.4.16
   2,5-Diamino-6-(5'-triphosphoryl-3',4'-trihydroxy-2'-oxopentyl)- amino-4-oxopyrimidine → 7,8-Dihydroneopterin 3'-triphosphate + H2O  (cytosol)
   Genes: fmo:C4N19_01830

Genes: roa:Pd630_LPD03332, mtuh:I917_06110, gvg:HMPREF0421_20443, gva:HMPREF0424_0664, fmo:C4N19_01830, gva:HMPREF0424_0665, gva:HMPREF0424_0464